GCA_025147485.1 (dienerlab/2026_strain_course): NAD de novo biosynthesis III
Organism: an organism or community that the file does not name
6 reactions and 4 genes.

reaction | equation | compartment | EC | gene rule | PMID
ATP:nicotinamide-nucleotide adenylyltransferase | ATP + Nicotinamide ribonucleotide ⇌ NAD + PPi | cytosol | 2.7.7.18 | CP102263_1_3662 | -
glycerone phosphate:iminosuccinate alkyltransferase (cyclizing) | Iminoaspartate + Glycerone-phosphate → 2 H2O + Phosphate + Quinolinate | cytosol | 2.5.1.72 | CP102263_1_953 | -
Nicotinate-nucleotide:pyrophosphate phosphoribosyltransferase (carboxylating) | H+ + PRPP + Quinolinate → CO2 + PPi + Nicotinate ribonucleotide | cytosol | 2.4.2.19 | CP102263_1_3259 | -
ATP:nicotinamide-nucleotide adenylyltransferase | ATP + Nicotinate ribonucleotide ⇌ PPi + Deamido-NAD | cytosol | 2.7.7.18 | CP102263_1_3662 | -
deamido-NAD+:ammonia ligase (AMP-forming) | ATP + NH3 + Deamido-NAD → 2 H+ + NAD + AMP + PPi | cytosol | 6.3.5.1 | CP102263_1_2219 | -
Deamido-NAD+:L-glutamine amido-ligase (AMP-forming) | H2O + ATP + L-Glutamine + Deamido-NAD → 2 H+ + NAD + AMP + L-Glutamate + PPi | cytosol | 6.3.5.1 | CP102263_1_2219 | -

Genes: CP102263_1_3662, CP102263_1_2219, CP102263_1_3259, CP102263_1_953